One subsystem of eco_Lim_v7 (matthewmoore1/Limonene-Project), a genome-scale metabolic model of Escherichia coli str. K-12 substr. MG1655: 248 reactions and 26 genes (part 2 of 2).
The model file names no subsystems; reactions are grouped by the subsystem or pathway that their identifiers have in BiGG, VMH, KEGG or MetaCyc, so a group may be only a fragment of its pathway.

- 2-Acyl-sn-glycero-3-phosphoglycerol (n-C18:1) + ATP + octadecenoate (n-C18:1) => AMP + Phosphatidylglycerol (dioctadec-11-enoyl, n-C18:1) + Diphosphate in the cytoplasm. 2-acyl-glycerophospho-glycerol acyltransferase (n-C18:1), encoded by aas.
- applipoprotein + phosphatidylethanolamine (dihexadecanoyl, n-C16:0) => 2-Acyl-sn-glycero-3-phosphoethanolamine (n-C16:0) + lipoprotein in the periplasm. apolipoprotein N-acyltransferase (phosphatidylethanolamine, periplasm), encoded by lnt and lpp.
- Acetol + H+ + NADH => (R)-Propane-1,2-diol + NAD+ in the cytoplasm. aldose reductase (acetol), encoded by gldA.
- sn-Glycero-3-phosphocholine + H2O => Choline + Glycerol 3-phosphate + H+ in the cytoplasm. Glycerophosphodiester phosphodiesterase (Glycerophosphocholine) (EC 3.1.4.2, 3.1.4.46), encoded by ugpQ.
- sn-Glycero-3-phosphocholine + H2O => Choline + Glycerol 3-phosphate + H+ in the periplasm. Glycerophosphodiester phosphodiesterase (Glycerophosphocholine) (EC 3.1.4.2, 3.1.4.46), encoded by glpQ.
- Glycerophosphoserine + H2O => Glycerol 3-phosphate + H+ + L-Serine in the cytoplasm. Glycerophosphodiester phosphodiesterase (Glycerophosphoserine) (EC 3.1.4.46), encoded by ugpQ.
- Glycerophosphoserine + H2O => Glycerol 3-phosphate + H+ + L-Serine in the periplasm. Glycerophosphodiester phosphodiesterase (Glycerophosphoserine) (EC 3.1.4.46), encoded by glpQ.
- sn-Glycero-3-phospho-1-inositol + H2O => Glycerol 3-phosphate + H+ + myo-Inositol in the cytoplasm. Glycerophosphodiester phosphodiesterase (Glycerophosphoinositol) (EC 3.1.4.44), encoded by ugpQ.
- sn-Glycero-3-phospho-1-inositol + H2O => Glycerol 3-phosphate + H+ + myo-Inositol in the periplasm. Glycerophosphodiester phosphodiesterase (Glycerophosphoinositol) (EC 3.1.4.44), encoded by glpQ.
- 2-dodecanoyl-sn-glycerol 3-phosphate + H2O => Dodecanoate (n-C12:0) + Glycerol 3-phosphate + 2 H+ in the cytoplasm. Lysophospholipase L2 (2-acylglycerophosphotidate, n-C12:0) (EC 3.1.1.5), encoded by pldB.
- 2-tetradecanoyl-sn-glycerol 3-phosphate + H2O => Glycerol 3-phosphate + 2 H+ + tetradecanoate (n-C14:0) in the cytoplasm. Lysophospholipase L2 (2-acylglycerophosphotidate, n-C14:0) (EC 3.1.1.5), encoded by pldB.
- 2-tetradec-7-enoyl-sn-glycerol 3-phosphate + H2O => Glycerol 3-phosphate + 2 H+ + tetradecenoate (n-C14:1) in the cytoplasm. Lysophospholipase L2 (2-acylglycerophosphotidate, n-C14:1) (EC 3.1.1.5), encoded by pldB.
- 2-hexadecanoyl-sn-glycerol 3-phosphate + H2O => Glycerol 3-phosphate + 2 H+ + Hexadecanoate (n-C16:0) in the cytoplasm. Lysophospholipase L2 (2-acylglycerophosphotidate, n-C16:0) (EC 3.1.1.5), encoded by pldB.
- 2-hexadec-9-enoyl-sn-glycerol 3-phosphate + H2O => Glycerol 3-phosphate + 2 H+ + Hexadecenoate (n-C16:1) in the cytoplasm. Lysophospholipase L2 (2-acylglycerophosphotidate, n-C16:1), encoded by pldB.
- 2-octadecanoyl-sn-glycerol 3-phosphate + H2O => Glycerol 3-phosphate + 2 H+ + octadecanoate (n-C18:0) in the cytoplasm. Lysophospholipase L2 (2-acylglycerophosphotidate, n-C18:0) (EC 3.1.1.5), encoded by pldB.
- 2-octadec-11-enoyl-sn-glycerol 3-phosphate + H2O => Glycerol 3-phosphate + 2 H+ + octadecenoate (n-C18:1) in the cytoplasm. Lysophospholipase L2 (2-acylglycerophosphotidate, n-C18:1), encoded by pldB.
- 2-Acyl-sn-glycero-3-phosphoethanolamine (n-C12:0) + H2O => Dodecanoate (n-C12:0) + sn-Glycero-3-phosphoethanolamine + H+ in the cytoplasm. Lysophospholipase L2 (2-acylglycerophosphoethanolamine, n-C12:0), encoded by pldB.
- 2-Acyl-sn-glycero-3-phosphoethanolamine (n-C14:0) + H2O => sn-Glycero-3-phosphoethanolamine + H+ + tetradecanoate (n-C14:0) in the cytoplasm. Lysophospholipase L2 (2-acylglycerophosphoethanolamine, n-C14:0), encoded by pldB.
- 2-Acyl-sn-glycero-3-phosphoethanolamine (n-C14:1) + H2O => sn-Glycero-3-phosphoethanolamine + H+ + tetradecenoate (n-C14:1) in the cytoplasm. Lysophospholipase L2 (2-acylglycerophosphoethanolamine, n-C14:1), encoded by pldB.
- 2-Acyl-sn-glycero-3-phosphoethanolamine (n-C16:0) + H2O => sn-Glycero-3-phosphoethanolamine + H+ + Hexadecanoate (n-C16:0) in the cytoplasm. Lysophospholipase L2 (2-acylglycerophosphoethanolamine, n-C16:0) (EC 3.1.1.5), encoded by pldB.
- 2-Acyl-sn-glycero-3-phosphoethanolamine (n-C16:1) + H2O => sn-Glycero-3-phosphoethanolamine + H+ + Hexadecenoate (n-C16:1) in the cytoplasm. Lysophospholipase L2 (2-acylglycerophosphoethanolamine, n-C16:1), encoded by pldB.
- 2-Acyl-sn-glycero-3-phosphoethanolamine (n-C18:0) + H2O => sn-Glycero-3-phosphoethanolamine + H+ + octadecanoate (n-C18:0) in the cytoplasm. Lysophospholipase L2 (2-acylglycerophosphoethanolamine, n-C18:0) (EC 3.1.1.5), encoded by pldB.
- 2-Acyl-sn-glycero-3-phosphoethanolamine (n-C18:1) + H2O => sn-Glycero-3-phosphoethanolamine + H+ + octadecenoate (n-C18:1) in the cytoplasm. Lysophospholipase L2 (2-acylglycerophosphoethanolamine, n-C18:1), encoded by pldB.
- 2-Acyl-sn-glycero-3-phosphoglycerol (n-C12:0) + H2O => Dodecanoate (n-C12:0) + Glycerophosphoglycerol + H+ in the cytoplasm. Lysophospholipase L2 (2-acylglycerophosphoglycerol, n-C12:0), encoded by pldB.
- 2-Acyl-sn-glycero-3-phosphoglycerol (n-C14:0) + H2O => Glycerophosphoglycerol + H+ + tetradecanoate (n-C14:0) in the cytoplasm. Lysophospholipase L2 (2-acylglycerophosphoglycerol, n-C14:0), encoded by pldB.
- 2-Acyl-sn-glycero-3-phosphoglycerol (n-C14:1) + H2O => Glycerophosphoglycerol + H+ + tetradecenoate (n-C14:1) in the cytoplasm. Lysophospholipase L2 (2-acylglycerophosphoglycerol, n-C14:1), encoded by pldB.
- 2-Acyl-sn-glycero-3-phosphoglycerol (n-C16:0) + H2O => Glycerophosphoglycerol + H+ + Hexadecanoate (n-C16:0) in the cytoplasm. Lysophospholipase L2 (2-acylglycerophosphoglycerol, n-C16:0), encoded by pldB.
- 2-Acyl-sn-glycero-3-phosphoglycerol (n-C16:1) + H2O => Glycerophosphoglycerol + H+ + Hexadecenoate (n-C16:1) in the cytoplasm. Lysophospholipase L2 (2-acylglycerophosphoglycerol, n-C16:1), encoded by pldB.
- 2-Acyl-sn-glycero-3-phosphoglycerol (n-C18:0) + H2O => Glycerophosphoglycerol + H+ + octadecanoate (n-C18:0) in the cytoplasm. Lysophospholipase L2 (2-acylglycerophosphoglycerol, n-C18:0), encoded by pldB.
- 2-Acyl-sn-glycero-3-phosphoglycerol (n-C18:1) + H2O => Glycerophosphoglycerol + H+ + octadecenoate (n-C18:1) in the cytoplasm. Lysophospholipase L2 (2-acylglycerophosphoglycerol, n-C18:1), encoded by pldB.
- H2O + Phosphatidylglycerophosphate (didodecanoyl, n-C12:0) => Phosphatidylglycerol (didodecanoyl, n-C12:0) + Phosphate in the periplasm. phosphatidylglycerol phosphate phosphatase (periplasm, n-C14:0) (EC 3.1.3.27), encoded by pgpA or pgpB.
- 2 Phosphatidylglycerol (didodecanoyl, n-C12:0) <=> cardiolipin (tetradodecanoyl, n-C12:0) + Glycerol in the periplasm. cardiolipin synthase (periplasmic, n-C12:0), encoded by clsB or clsA.
- cardiolipin (tetradodecanoyl, n-C12:0) + H2O => H+ + 1,2-didodecanoyl-sn-glycerol 3-phosphate + Phosphatidylglycerol (didodecanoyl, n-C12:0) in the periplasm. cardiolipin hydrolase (periplasm, n-C12:0), no gene assigned.
- H2O + 1,2-didodecanoyl-sn-glycerol 3-phosphate => 1,2-Diacyl-sn-glycerol (didodecanoyl, n-C12:0) + Phosphate in the periplasm. Phosphatidate phosphatase (periplasmic, n-C12:0), encoded by pgpB.
- H2O + 1,2-didodecanoyl-sn-glycerol 3-phosphate => 2-dodecanoyl-sn-glycerol 3-phosphate + Dodecanoate (n-C12:0) in the periplasm. Phospholipase A1 (phosphatidate, n-C12:0) (periplasm) (EC 3.1.1.32), encoded by pldA.
- H2O + 1,2-didodecanoyl-sn-glycerol 3-phosphate => 1-dodecanoyl-sn-glycerol 3-phosphate + Dodecanoate (n-C12:0) + H+ in the periplasm. Phospholipase A2 (phosphatidate, n-C12:0) (periplasm) (EC 3.1.1.4), encoded by pldA.
- 1-dodecanoyl-sn-glycerol 3-phosphate + H2O => Dodecanoate (n-C12:0) + Glycerol 3-phosphate + H+ in the periplasm. Lysophospholipase L1 (2-acylglycerophosphotidate, n-C12:0) (periplasm) (EC 3.1.1.5), encoded by tesA.
- H2O + Phosphatidylglycerol (didodecanoyl, n-C12:0) => 2-Acyl-sn-glycero-3-phosphoglycerol (n-C12:0) + Dodecanoate (n-C12:0) + H+ in the periplasm. Phospholipase A1 (phosphatidylglycerol, n-C12:0) (periplasm), encoded by pldA.
- H2O + Phosphatidylglycerol (didodecanoyl, n-C12:0) => 1-Acyl-sn-glycero-3-phosphoglycerol (n-C12:0) + Dodecanoate (n-C12:0) + H+ in the periplasm. Phospholipase A2 (phosphatidylglycerol, n-C12:0) (periplasm), encoded by pldA.
- 1-Acyl-sn-glycero-3-phosphoglycerol (n-C12:0) + H2O => Dodecanoate (n-C12:0) + Glycerophosphoglycerol + H+ in the periplasm. Lysophospholipase L1 (2-acylglycerophosphoglycerol, n-C12:0) (periplasm), encoded by tesA.
- Glycerophosphoglycerol + H2O => Glycerol 3-phosphate + Glycerol + H+ in the periplasm. Glycerophosphodiester phosphodiesterase (Glycerophosphoglycerol) (EC 3.1.4.46), encoded by glpQ.
- 2 Phosphatidylglycerol (ditetradecanoyl, n-C14:0) <=> cardiolipin (tetratetradecanoyl, n-C14:0) + Glycerol in the periplasm. cardiolipin synthase (periplasmic, n-C14:0), encoded by clsA or clsB.
- cardiolipin (tetratetradecanoyl, n-C14:0) + H2O => H+ + 1,2-ditetradecanoyl-sn-glycerol 3-phosphate + Phosphatidylglycerol (ditetradecanoyl, n-C14:0) in the periplasm. cardiolipin hydrolase (periplasm, n-C14:0), no gene assigned.
- H2O + 1,2-ditetradecanoyl-sn-glycerol 3-phosphate => 1,2-Diacyl-sn-glycerol (ditetradecanoyl, n-C14:0) + Phosphate in the periplasm. Phosphatidate phosphatase (periplasmic, n-C14:0), encoded by pgpB.
- H2O + 1,2-ditetradecanoyl-sn-glycerol 3-phosphate => 2-tetradecanoyl-sn-glycerol 3-phosphate + tetradecanoate (n-C14:0) in the periplasm. Phospholipase A1 (phosphatidate, n-C14:0) (periplasm) (EC 3.1.1.32), encoded by pldA.
- H2O + 1,2-ditetradecanoyl-sn-glycerol 3-phosphate => 1-tetradecanoyl-sn-glycerol 3-phosphate + H+ + tetradecanoate (n-C14:0) in the periplasm. Phospholipase A2 (phosphatidate, n-C14:0) (periplasm) (EC 3.1.1.4), encoded by pldA.
- 1-tetradecanoyl-sn-glycerol 3-phosphate + H2O => Glycerol 3-phosphate + H+ + tetradecanoate (n-C14:0) in the periplasm. Lysophospholipase L1 (2-acylglycerophosphotidate, n-C14:0) (periplasm) (EC 3.1.1.5), encoded by tesA.
- H2O + Phosphatidylglycerol (ditetradecanoyl, n-C14:0) => 2-Acyl-sn-glycero-3-phosphoglycerol (n-C14:0) + H+ + tetradecanoate (n-C14:0) in the periplasm. Phospholipase A1 (phosphatidylglycerol, n-C14:0) (periplasm), encoded by pldA.
- H2O + Phosphatidylglycerol (ditetradecanoyl, n-C14:0) => 1-Acyl-sn-glycero-3-phosphoglycerol (n-C14:0) + H+ + tetradecanoate (n-C14:0) in the periplasm. Phospholipase A2 (phosphatidylglycerol, n-C14:0) (periplasm), encoded by pldA.
- 1-Acyl-sn-glycero-3-phosphoglycerol (n-C14:0) + H2O => Glycerophosphoglycerol + H+ + tetradecanoate (n-C14:0) in the periplasm. Lysophospholipase L1 (2-acylglycerophosphoglycerol, n-C14:0) (periplasm), encoded by tesA.
- 2 Phosphatidylglycerol (ditetradec-7-enoyl, n-C14:1) <=> cardiolipin (tetratetradec-7-enoyl, n-C14:1) + Glycerol in the periplasm. cardiolipin synthase (periplasmic, n-C14:1), encoded by clsB or clsA.
- cardiolipin (tetratetradec-7-enoyl, n-C14:1) + H2O => H+ + 1,2-ditetradec-7-enoyl-sn-glycerol 3-phosphate + Phosphatidylglycerol (ditetradec-7-enoyl, n-C14:1) in the periplasm. cardiolipin hydrolase (periplasm, n-C14:1), no gene assigned.
- H2O + 1,2-ditetradec-7-enoyl-sn-glycerol 3-phosphate => 1,2-Diacyl-sn-glycerol (ditetradec-7-enoyl, n-C14:1) + Phosphate in the periplasm. Phosphatidate phosphatase (periplasmic, n-C14:1), encoded by pgpB.
- H2O + 1,2-ditetradec-7-enoyl-sn-glycerol 3-phosphate => 2-tetradec-7-enoyl-sn-glycerol 3-phosphate + tetradecenoate (n-C14:1) in the periplasm. Phospholipase A1 (phosphatidate, n-C14:1) (periplasm) (EC 3.1.1.32), encoded by pldA.
- H2O + 1,2-ditetradec-7-enoyl-sn-glycerol 3-phosphate => 1-tetradec-7-enoyl-sn-glycerol 3-phosphate + H+ + tetradecenoate (n-C14:1) in the periplasm. Phospholipase A2 (phosphatidate, n-C14:1) (periplasm) (EC 3.1.1.4), encoded by pldA.
- 1-tetradec-7-enoyl-sn-glycerol 3-phosphate + H2O => Glycerol 3-phosphate + H+ + tetradecenoate (n-C14:1) in the periplasm. Lysophospholipase L1 (2-acylglycerophosphotidate, n-C14:1) (periplasm) (EC 3.1.1.5), encoded by tesA.
- H2O + Phosphatidylglycerol (ditetradec-7-enoyl, n-C14:1) => 2-Acyl-sn-glycero-3-phosphoglycerol (n-C14:1) + H+ + tetradecenoate (n-C14:1) in the periplasm. Phospholipase A1 (phosphatidylglycerol, n-C14:1) (periplasm), encoded by pldA.
- H2O + Phosphatidylglycerol (ditetradec-7-enoyl, n-C14:1) => 1-Acyl-sn-glycero-3-phosphoglycerol (n-C14:1) + H+ + tetradecenoate (n-C14:1) in the periplasm. Phospholipase A2 (phosphatidylglycerol, n-C14:1) (periplasm), encoded by pldA.
- 1-Acyl-sn-glycero-3-phosphoglycerol (n-C14:1) + H2O => Glycerophosphoglycerol + H+ + tetradecenoate (n-C14:1) in the periplasm. Lysophospholipase L1 (2-acylglycerophosphoglycerol, n-C14:1) (periplasm), encoded by tesA.
- 2 Phosphatidylglycerol (dihexadecanoyl, n-C16:0) <=> cardiolipin (tetrahexadecanoyl, n-C16:0) + Glycerol in the periplasm. cardiolipin synthase (periplasmic, n-C16:0), encoded by clsB or clsA.
- cardiolipin (tetrahexadecanoyl, n-C16:0) + H2O => H+ + 1,2-dihexadecanoyl-sn-glycerol 3-phosphate + Phosphatidylglycerol (dihexadecanoyl, n-C16:0) in the periplasm. cardiolipin hydrolase (periplasm, n-C16:0), no gene assigned.
- H2O + 1,2-dihexadecanoyl-sn-glycerol 3-phosphate => 1,2-Diacyl-sn-glycerol (dihexadecanoyl, n-C16:0) + Phosphate in the periplasm. Phosphatidate phosphatase (periplasmic, n-C16:0) (EC 3.1.3.4), encoded by pgpB.
- H2O + 1,2-dihexadecanoyl-sn-glycerol 3-phosphate => 2-hexadecanoyl-sn-glycerol 3-phosphate + Hexadecanoate (n-C16:0) in the periplasm. Phospholipase A1 (phosphatidate, n-C16:0) (periplasm) (EC 3.1.1.32), encoded by pldA.
- H2O + 1,2-dihexadecanoyl-sn-glycerol 3-phosphate => 1-hexadecanoyl-sn-glycerol 3-phosphate + H+ + Hexadecanoate (n-C16:0) in the periplasm. Phospholipase A2 (phosphatidate, n-C16:0) (periplasm) (EC 3.1.1.4), encoded by pldA.
- 1-hexadecanoyl-sn-glycerol 3-phosphate + H2O => Glycerol 3-phosphate + H+ + Hexadecanoate (n-C16:0) in the periplasm. Lysophospholipase L1 (2-acylglycerophosphotidate, n-C16:0) (periplasm) (EC 3.1.1.5), encoded by tesA.
- applipoprotein + Phosphatidylglycerol (dihexadecanoyl, n-C16:0) => 2-Acyl-sn-glycero-3-phosphoglycerol (n-C16:0) + lipoprotein in the periplasm. apolipoprotein N-acyltransferase (phosphatidylglycerol, periplasm), encoded by lnt and lpp.
- H2O + Phosphatidylglycerol (dihexadecanoyl, n-C16:0) => 2-Acyl-sn-glycero-3-phosphoglycerol (n-C16:0) + H+ + Hexadecanoate (n-C16:0) in the periplasm. Phospholipase A1 (phosphatidylglycerol, n-C16:0) (periplasm), encoded by pldA.
- H2O + Phosphatidylglycerol (dihexadecanoyl, n-C16:0) => 1-Acyl-sn-glycero-3-phosphoglycerol (n-C16:0) + H+ + Hexadecanoate (n-C16:0) in the periplasm. Phospholipase A2 (phosphatidylglycerol, n-C16:0) (periplasm), encoded by pldA.
- 1-Acyl-sn-glycero-3-phosphoglycerol (n-C16:0) + H2O => Glycerophosphoglycerol + H+ + Hexadecanoate (n-C16:0) in the periplasm. Lysophospholipase L1 (2-acylglycerophosphoglycerol, n-C16:0) (periplasm), encoded by tesA.
- 2 Phosphatidylglycerol (dihexadec-9-enoyl, n-C16:1) <=> cardiolipin (tetrahexadec-9-enoyl, n-C16:1) + Glycerol in the periplasm. cardiolipin synthase (periplasmic, n-C16:1), encoded by clsA or clsB.
- cardiolipin (tetrahexadec-9-enoyl, n-C16:1) + H2O => H+ + 1,2-dihexadec-9-enoyl-sn-glycerol 3-phosphate + Phosphatidylglycerol (dihexadec-9-enoyl, n-C16:1) in the periplasm. cardiolipin hydrolase (periplasm, n-C16:1), no gene assigned.
- H2O + 1,2-dihexadec-9-enoyl-sn-glycerol 3-phosphate => 1,2-Diacyl-sn-glycerol (dihexadec-9-enoyl, n-C16:1) + Phosphate in the periplasm. Phosphatidate phosphatase (periplasmic, n-C16:1), encoded by pgpB.
- H2O + 1,2-dihexadec-9-enoyl-sn-glycerol 3-phosphate => 2-hexadec-9-enoyl-sn-glycerol 3-phosphate + Hexadecenoate (n-C16:1) in the periplasm. Phospholipase A1 (phosphatidate, n-C16:1) (periplasm), encoded by pldA.
- H2O + 1,2-dihexadec-9-enoyl-sn-glycerol 3-phosphate => 1-hexadec-9-enoyl-sn-glycerol 3-phosphate + H+ + Hexadecenoate (n-C16:1) in the periplasm. Phospholipase A2 (phosphatidate, n-C16:1) (periplasm), encoded by pldA.
- 1-hexadec-9-enoyl-sn-glycerol 3-phosphate + H2O => Glycerol 3-phosphate + H+ + Hexadecenoate (n-C16:1) in the periplasm. Lysophospholipase L1 (2-acylglycerophosphotidate, n-C16:1) (periplasm), encoded by tesA.
- H2O + Phosphatidylglycerol (dihexadec-9-enoyl, n-C16:1) => 2-Acyl-sn-glycero-3-phosphoglycerol (n-C16:1) + H+ + Hexadecenoate (n-C16:1) in the periplasm. Phospholipase A1 (phosphatidylglycerol, n-C16:1) (periplasm), encoded by pldA.
- H2O + Phosphatidylglycerol (dihexadec-9-enoyl, n-C16:1) => 1-Acyl-sn-glycero-3-phosphoglycerol (n-C16:1) + H+ + Hexadecenoate (n-C16:1) in the periplasm. Phospholipase A2 (phosphatidylglycerol, n-C16:1) (periplasm), encoded by pldA.
- 1-Acyl-sn-glycero-3-phosphoglycerol (n-C16:1) + H2O => Glycerophosphoglycerol + H+ + Hexadecenoate (n-C16:1) in the periplasm. Lysophospholipase L1 (2-acylglycerophosphoglycerol, n-C16:1) (periplasm), encoded by tesA.
- 2 Phosphatidylglycerol (dioctadecanoyl, n-C18:0) <=> cardiolipin (tetraoctadecanoyl, n-C18:0) + Glycerol in the periplasm. cardiolipin synthase (periplasmic, n-C18:0), encoded by clsB or clsA.
- cardiolipin (tetraoctadecanoyl, n-C18:0) + H2O => H+ + 1,2-dioctadecanoyl-sn-glycerol 3-phosphate + Phosphatidylglycerol (dioctadecanoyl, n-C18:0) in the periplasm. cardiolipin hydrolase (periplasm, n-C18:0), no gene assigned.
- H2O + 1,2-dioctadecanoyl-sn-glycerol 3-phosphate => 1,2-Diacyl-sn-glycerol (dioctadecanoyl, n-C18:0) + Phosphate in the periplasm. Phosphatidate phosphatase (periplasmic, n-C18:0), encoded by pgpB.
- H2O + 1,2-dioctadecanoyl-sn-glycerol 3-phosphate => 2-octadecanoyl-sn-glycerol 3-phosphate + octadecanoate (n-C18:0) in the periplasm. Phospholipase A1 (phosphatidate, n-C18:0) (periplasm) (EC 3.1.1.32), encoded by pldA.
- H2O + 1,2-dioctadecanoyl-sn-glycerol 3-phosphate => 1-octadecanoyl-sn-glycerol 3-phosphate + H+ + octadecanoate (n-C18:0) in the periplasm. Phospholipase A2 (phosphatidate, n-C18:0) (periplasm) (EC 3.1.1.4), encoded by pldA.
- 1-octadecanoyl-sn-glycerol 3-phosphate + H2O => Glycerol 3-phosphate + H+ + octadecanoate (n-C18:0) in the periplasm. Lysophospholipase L1 (2-acylglycerophosphotidate, n-C18:0) (periplasm) (EC 3.1.1.5), encoded by tesA.
- H2O + Phosphatidylglycerol (dioctadecanoyl, n-C18:0) => 2-Acyl-sn-glycero-3-phosphoglycerol (n-C18:0) + H+ + octadecanoate (n-C18:0) in the periplasm. Phospholipase A1 (phosphatidylglycerol, n-C18:0) (periplasm), encoded by pldA.
- H2O + Phosphatidylglycerol (dioctadecanoyl, n-C18:0) => 1-Acyl-sn-glycero-3-phosphoglycerol (n-C18:0) + H+ + octadecanoate (n-C18:0) in the periplasm. Phospholipase A2 (phosphatidylglycerol, n-C18:0) (periplasm), encoded by pldA.
- 1-Acyl-sn-glycero-3-phosphoglycerol (n-C18:0) + H2O => Glycerophosphoglycerol + H+ + octadecanoate (n-C18:0) in the periplasm. Lysophospholipase L1 (2-acylglycerophosphoglycerol, n-C18:0) (periplasm), encoded by tesA.
- 2 Phosphatidylglycerol (dioctadec-11-enoyl, n-C18:1) <=> cardiolipin (tetraoctadec-11-enoyl, n-C18:1) + Glycerol in the periplasm. cardiolipin synthase (periplasmic, n-C18:1), encoded by clsB or clsA.
- cardiolipin (tetraoctadec-11-enoyl, n-C18:1) + H2O => H+ + 1,2-dioctadec-11-enoyl-sn-glycerol 3-phosphate + Phosphatidylglycerol (dioctadec-11-enoyl, n-C18:1) in the periplasm. cardiolipin hydrolase (periplasm, n-C18:1), no gene assigned.
- H2O + 1,2-dioctadec-11-enoyl-sn-glycerol 3-phosphate => 1,2-Diacyl-sn-glycerol (dioctadec-11-enoyl, n-C18:1) + Phosphate in the periplasm. Phosphatidate phosphatase (periplasmic, n-C18:1), encoded by pgpB.
- H2O + 1,2-dioctadec-11-enoyl-sn-glycerol 3-phosphate => 2-octadec-11-enoyl-sn-glycerol 3-phosphate + octadecenoate (n-C18:1) in the periplasm. Phospholipase A1 (phosphatidate, n-C18:1) (periplasm), encoded by pldA.
- H2O + 1,2-dioctadec-11-enoyl-sn-glycerol 3-phosphate => 1-octadec-11-enoyl-sn-glycerol 3-phosphate + H+ + octadecenoate (n-C18:1) in the periplasm. Phospholipase A2 (phosphatidate, n-C18:1) (periplasm), encoded by pldA.
- 1-octadec-11-enoyl-sn-glycerol 3-phosphate + H2O => Glycerol 3-phosphate + H+ + octadecenoate (n-C18:1) in the periplasm. Lysophospholipase L1 (2-acylglycerophosphotidate, n-C18:1) (periplasm), encoded by tesA.
- H2O + Phosphatidylglycerol (dioctadec-11-enoyl, n-C18:1) => 2-Acyl-sn-glycero-3-phosphoglycerol (n-C18:1) + H+ + octadecenoate (n-C18:1) in the periplasm. Phospholipase A1 (phosphatidylglycerol, n-C18:1) (periplasm), encoded by pldA.
- H2O + Phosphatidylglycerol (dioctadec-11-enoyl, n-C18:1) => 1-Acyl-sn-glycero-3-phosphoglycerol (n-C18:1) + H+ + octadecenoate (n-C18:1) in the periplasm. Phospholipase A2 (phosphatidylglycerol, n-C18:1) (periplasm), encoded by pldA.
- 1-Acyl-sn-glycero-3-phosphoglycerol (n-C18:1) + H2O => Glycerophosphoglycerol + H+ + octadecenoate (n-C18:1) in the periplasm. Lysophospholipase L1 (2-acylglycerophosphoglycerol, n-C18:1) (periplasm), encoded by tesA.
- H2O + Phosphatidylglycerophosphate (ditetradecanoyl, n-C14:0) => Phosphatidylglycerol (ditetradecanoyl, n-C14:0) + Phosphate in the periplasm. phosphatidylglycerol phosphate phosphatase (periplasm, n-C14:0), encoded by pgpA or pgpB.
- H2O + Phosphatidylglycerophosphate (ditetradec-7-enoyl, n-C14:1) => Phosphatidylglycerol (ditetradec-7-enoyl, n-C14:1) + Phosphate in the periplasm. phosphatidylglycerol phosphate phosphatase (periplasm, n-C14:1), encoded by pgpA or pgpB.
- H2O + Phosphatidylglycerophosphate (dihexadecanoyl, n-C16:0) => Phosphatidylglycerol (dihexadecanoyl, n-C16:0) + Phosphate in the periplasm. phosphatidylglycerol phosphate phosphatase (periplasm, n-C16:0) (EC 3.1.3.27), encoded by pgpA or pgpB.
- H2O + Phosphatidylglycerophosphate (dihexadec-9-enoyl, n-C16:1) => Phosphatidylglycerol (dihexadec-9-enoyl, n-C16:1) + Phosphate in the periplasm. phosphatidylglycerol phosphate phosphatase (periplasm, n-C16:1) (EC 3.1.3.27), encoded by pgpA or pgpB.
- H2O + Phosphatidylglycerophosphate (dioctadecanoyl, n-C18:0) => Phosphatidylglycerol (dioctadecanoyl, n-C18:0) + Phosphate in the periplasm. phosphatidylglycerol phosphate phosphatase (periplasm, n-C18:0) (EC 3.1.3.27), encoded by pgpA or pgpB.
- H2O + Phosphatidylglycerophosphate (dioctadec-11-enoyl, n-C18:1) => Phosphatidylglycerol (dioctadec-11-enoyl, n-C18:1) + Phosphate in the periplasm. phosphatidylglycerol phosphate phosphatase (periplasm, n-C18:1) (EC 3.1.3.27), encoded by pgpA or pgpB.
- H2O + phosphatidylethanolamine (didodecanoyl, n-C12:0) => 2-Acyl-sn-glycero-3-phosphoethanolamine (n-C12:0) + Dodecanoate (n-C12:0) + H+ in the periplasm. Phospholipase A1 (phosphatidylethanolamine, n-C12:0) (periplasm), encoded by pldA.
- H2O + phosphatidylethanolamine (ditetradecanoyl, n-C14:0) => 2-Acyl-sn-glycero-3-phosphoethanolamine (n-C14:0) + H+ + tetradecanoate (n-C14:0) in the periplasm. Phospholipase A1 (phosphatidylethanolamine, n-C14:0) (periplasm), encoded by pldA.
- H2O + phosphatidylethanolamine (ditetradec-7-enoyl, n-C14:1) => 2-Acyl-sn-glycero-3-phosphoethanolamine (n-C14:1) + H+ + tetradecenoate (n-C14:1) in the periplasm. Phospholipase A1 (phosphatidylethanolamine, n-C14:1) (periplasm), encoded by pldA.
- H2O + phosphatidylethanolamine (dihexadecanoyl, n-C16:0) => 2-Acyl-sn-glycero-3-phosphoethanolamine (n-C16:0) + H+ + Hexadecanoate (n-C16:0) in the periplasm. Phospholipase A1 (phosphatidylethanolamine, n-C16:0) (periplasm) (EC 3.1.1.32), encoded by pldA.
- H2O + phosphatidylethanolamine (dihexadec-9enoyl, n-C16:1) => 2-Acyl-sn-glycero-3-phosphoethanolamine (n-C16:1) + H+ + Hexadecenoate (n-C16:1) in the periplasm. Phospholipase A1 (phosphatidylethanolamine, n-C16:1) (periplasm), encoded by pldA.
- H2O + phosphatidylethanolamine (dioctadecanoyl, n-C18:0) => 2-Acyl-sn-glycero-3-phosphoethanolamine (n-C18:0) + H+ + octadecanoate (n-C18:0) in the periplasm. Phospholipase A1 (phosphatidylethanolamine, n-C18:0) (periplasm) (EC 3.1.1.32), encoded by pldA.
- H2O + phosphatidylethanolamine (dioctadec-11-enoyl, n-C18:1) => 2-Acyl-sn-glycero-3-phosphoethanolamine (n-C18:1) + H+ + octadecenoate (n-C18:1) in the periplasm. Phospholipase A1 (phosphatidylethanolamine, n-C18:1) (periplasm), encoded by pldA.
- H2O + phosphatidylethanolamine (didodecanoyl, n-C12:0) => 1-Acyl-sn-glycero-3-phosphoethanolamine (n-C12:0) + Dodecanoate (n-C12:0) + H+ in the periplasm. Phospholipase A2 (phosphatidylethanolamine, n-C12:0) (periplasm), encoded by pldA.
- 1-Acyl-sn-glycero-3-phosphoethanolamine (n-C12:0) + H2O => Dodecanoate (n-C12:0) + sn-Glycero-3-phosphoethanolamine + H+ in the periplasm. Lysophospholipase L1 (2-acylglycerophosphoethanolamine, n-C12:0) (periplasm), encoded by tesA.
- sn-Glycero-3-phosphoethanolamine + H2O => Ethanolamine + Glycerol 3-phosphate + H+ in the periplasm. Glycerophosphodiester phosphodiesterase (Glycerophosphoethanolamine) (EC 3.1.4.2, 3.1.4.46), encoded by glpQ.
- H2O + phosphatidylethanolamine (ditetradecanoyl, n-C14:0) => 1-Acyl-sn-glycero-3-phosphoethanolamine (n-C14:0) + H+ + tetradecanoate (n-C14:0) in the periplasm. Phospholipase A2 (phosphatidylethanolamine, n-C14:0) (periplasm), encoded by pldA.
- 1-Acyl-sn-glycero-3-phosphoethanolamine (n-C14:0) + H2O => sn-Glycero-3-phosphoethanolamine + H+ + tetradecanoate (n-C14:0) in the periplasm. Lysophospholipase L1 (2-acylglycerophosphoethanolamine, n-C14:0) (periplasm), encoded by tesA.
- H2O + phosphatidylethanolamine (ditetradec-7-enoyl, n-C14:1) => 1-Acyl-sn-glycero-3-phosphoethanolamine (n-C14:1) + H+ + tetradecenoate (n-C14:1) in the periplasm. Phospholipase A2 (phosphatidylethanolamine, n-C14:1) (periplasm), encoded by pldA.
- 1-Acyl-sn-glycero-3-phosphoethanolamine (n-C14:1) + H2O => sn-Glycero-3-phosphoethanolamine + H+ + tetradecenoate (n-C14:1) in the periplasm. Lysophospholipase L1 (2-acylglycerophosphoethanolamine, n-C14:1) (periplasm), encoded by tesA.
- H2O + phosphatidylethanolamine (dihexadecanoyl, n-C16:0) => 1-Acyl-sn-glycero-3-phosphoethanolamine (n-C16:0) + H+ + Hexadecanoate (n-C16:0) in the periplasm. Phospholipase A2 (phosphatidylethanolamine, n-C16:0) (periplasm), encoded by pldA.
- 1-Acyl-sn-glycero-3-phosphoethanolamine (n-C16:0) + H2O => sn-Glycero-3-phosphoethanolamine + H+ + Hexadecanoate (n-C16:0) in the periplasm. Lysophospholipase L1 (2-acylglycerophosphoethanolamine, n-C16:0) (periplasm), encoded by tesA.
- H2O + phosphatidylethanolamine (dihexadec-9enoyl, n-C16:1) => 1-Acyl-sn-glycero-3-phosphoethanolamine (n-C16:1) + H+ + Hexadecenoate (n-C16:1) in the periplasm. Phospholipase A2 (phosphatidylethanolamine, n-C16:1) (periplasm), encoded by pldA.
- 1-Acyl-sn-glycero-3-phosphoethanolamine (n-C16:1) + H2O => sn-Glycero-3-phosphoethanolamine + H+ + Hexadecenoate (n-C16:1) in the periplasm. Lysophospholipase L1 (2-acylglycerophosphoethanolamine, n-C16:1) (periplasm), encoded by tesA.
- H2O + phosphatidylethanolamine (dioctadecanoyl, n-C18:0) => 1-Acyl-sn-glycero-3-phosphoethanolamine (n-C18:0) + H+ + octadecanoate (n-C18:0) in the periplasm. Phospholipase A2 (phosphatidylethanolamine, n-C18:0) (periplasm), encoded by pldA.
- 1-Acyl-sn-glycero-3-phosphoethanolamine (n-C18:0) + H2O => sn-Glycero-3-phosphoethanolamine + H+ + octadecanoate (n-C18:0) in the periplasm. Lysophospholipase L1 (2-acylglycerophosphoethanolamine, n-C18:0) (periplasm), encoded by tesA.
- H2O + phosphatidylethanolamine (dioctadec-11-enoyl, n-C18:1) => 1-Acyl-sn-glycero-3-phosphoethanolamine (n-C18:1) + H+ + octadecenoate (n-C18:1) in the periplasm. Phospholipase A2 (phosphatidylethanolamine, n-C18:1) (periplasm), encoded by pldA.
- 1-Acyl-sn-glycero-3-phosphoethanolamine (n-C18:1) + H2O => sn-Glycero-3-phosphoethanolamine + H+ + octadecenoate (n-C18:1) in the periplasm. Lysophospholipase L1 (2-acylglycerophosphoethanolamine, n-C18:1) (periplasm), encoded by tesA.

Subsystem: Glycerophospholipid metabolism